AGORA2 Streptococcus agalactiae GB00679: Reactions with no subsystem
Organism: Streptococcus agalactiae GB00679
13 reactions and 18 genes.

1. ATP synthase (four protons for one ATP) (ATPS4), EC 3.6.3.14
   ADP [cytosol] + 4 H+ [extracellular space] + phosphate [cytosol] → ATP [cytosol] + H2O [cytosol] + 3 H+ [cytosol]
   Genes: unknown genes and SAG0339_RS118265 and unknown gene and SAG0339_RS118250 and (WP_000068054.1 or SAG0339_RS118270) and unknown gene and SAG0339_RS118255 and SAG0339_RS118260

2. cytochrome oxidase bd (ubiquinol-8: 2 protons) (CYTBD), EC 1.10.3.14
   2 H+ [cytosol] + 0.5 O2 [cytosol] + Ubiquinol-8 [cytosol] → H2O [cytosol] + 2 H+ [extracellular space] + Ubiquinone-8 [cytosol]
   Genes: 1154930.3.1501_19.peg or 1154930.3.1502_17.peg

3. flavin reductase (NAD) (FLVRx), EC 1.5.1.36, 1.5.1.41
   H+ + NADH + Riboflavin → NAD+ + Reduced riboflavin  (cytosol)
   Genes: SAG0339_RS113690

4. ferredoxin oxidoreductase (FRDOr), EC 1.18.1.2
   Reduced ferredoxin + NADP+ ⇌ Oxidized ferredoxin + H+ + NADPH  (cytosol)
   Genes: WP_001044158.1

5. hydrogenase (ubiquinone-8: 2 protons) (HYD1), EC 1.12.99.6
   Hydrogen [cytosol] + 2 H+ [cytosol] + Ubiquinone-8 [cytosol] → 2 H+ [extracellular space] + Ubiquinol-8 [cytosol]
   Genes: unknown genes and (WP_000151504.1 or SAG0339_RS113120) and unknown genes

6. NADH dehydrogenase (ubiquinone-8 ) (NADH5), EC 1.6.5.3
   H+ + NADH + Ubiquinone-8 → NAD+ + Ubiquinol-8  (cytosol)
   Genes: QOR44_RS08480 [WP_000659003.1] or SAG0339_RS113115 or SAG0339_RS117745 or QOR44_RS02615 [WP_000367664.1]

7. NADH dehydrogenase (ubiquinone-8 & 3.5 protons) (NADH6), EC 1.6.5.3
   4.5 H+ [cytosol] + NADH [cytosol] + Ubiquinone-8 [cytosol] → 3.5 H+ [extracellular space] + NAD+ [cytosol] + Ubiquinol-8 [cytosol]
   Genes: nox [WP_000036813.1] or WP_000137253.1

8. NADH dehydrogenase (demethylmenaquinone-8 & 2.8 protons) (NADH8), EC 1.6.5.3
   2-Demethylmenaquinone 8 [cytosol] + 3.8 H+ [cytosol] + NADH [cytosol] → 2-Demethylmenaquinol 8 [cytosol] + 2.8 H+ [extracellular space] + NAD+ [cytosol]
   Genes: WP_000137253.1 or nox [WP_000036813.1]

9. NADH dehydrogenase (demethylmenaquinone-8 & 0 protons) (NADH9), EC 1.6.5.3
   2-Demethylmenaquinone 8 + H+ + NADH → 2-Demethylmenaquinol 8 + NAD+  (cytosol)
   Genes: SAG0339_RS117745 or QOR44_RS02615 [WP_000367664.1] or SAG0339_RS113115 or QOR44_RS08480 [WP_000659003.1]

10. cytochrome oxidase bd (menaquinol-8: 2 protons) (CYTBD2), EC 1.10.3.12
   2 H+ [cytosol] + Menaquinol 8 [cytosol] + 0.5 O2 [cytosol] → H2O [cytosol] + 2 H+ [extracellular space] + Menaquinone 8 [cytosol]
   Genes: 1154930.3.1501_19.peg or 1154930.3.1502_17.peg

11. NADH dehydrogenase (menaquinone-8 & 0 protons) (NADH10), EC 1.6.5.3
   H+ + Menaquinone 8 + NADH → Menaquinol 8 + NAD+  (cytosol)
   Genes: SAG0339_RS113115 or QOR44_RS02615 [WP_000367664.1] or SAG0339_RS117745 or QOR44_RS08480 [WP_000659003.1]

12. NADH dehydrogenase (menaquinone-8 & 2 protons) (NADH7), EC 1.6.5.3
   3 H+ [cytosol] + Menaquinone 8 [cytosol] + NADH [cytosol] → 2 H+ [extracellular space] + Menaquinol 8 [cytosol] + NAD+ [cytosol]
   Genes: WP_000137253.1 or nox [WP_000036813.1]

13. bio1
   0.0079397 10-Formyltetrahydrofolate + 0.0079397 2-Demethylmenaquinone 8 + 0.0079397 5-Methyltetrahydrofolate + 0.0079397 acyl carrier protein + 0.0018061 Peptidoglycan polymer (n subunits) + 0.0079397 Adenosylcobalamin + 0.0018061 Anteisoheptadecanoyllipoteichoic acid (n=24), linked, unsubstituted + 0.0018061 Anteisoheptadecanoyllipoteichoic acid (n=24), linked, N-acetyl-D-glucosamine + 0.0018061 Anteisoheptadecanoyllipoteichoic acid (n=24), linked, D-alanine substituted + 0.0018061 Anteisoheptadecanoyllipoteichoic acid (n=24), linked, glucose substituted + 0.26756 L-alanine + 0.0079397 S-Adenosyl-L-methionine + 0.1934 L-arginine + 0.14833 L-asparagine + 0.14833 L-aspartate + 41.2914 ATP + 0.0079397 calcium(2+) + 0.0079397 Chloride + 0.0085871 cardiolipin (tetraoctadecanoyl, n-C18:0) + 0.0085871 cardiolipin (14-methyl-hexadecanoyl, anteiso-C17) + 0.0085871 cardiolipin (15-methyl-hexadecanoyl, iso-C17) + 0.0079397 CoA + 0.0079397 Co2+ + 0.026124 CTP + 0.0079397 Cu2+ + 0.056954 L-cysteine + 0.01739 dATP + 0.0094877 dCTP + 0.0094877 dGTP + DNA replication + 0.01739 dTTP + 0.0079397 FAD + 0.0079397 Fe2+ + 0.0079397 Fe3+ + 0.261 L-glutamine + 0.261 L-glutamate + 0.40933 Glycine + 0.0018061 glycerol teichoic acid (n=45), linked, unsubstituted + 0.0018061 glycerol teichoic acid (n=45), linked, D-ala substituted + 0.0018061 glycerol teichoic acid (n=45), linked, glucose substituted + 0.0079397 Reduced glutathione + 0.042403 GTP + 41.257 H+ + 0.081948 L-histidine + 0.0018061 Isoheptadecanoyllipoteichoic acid (n=24), linked, unsubstituted + 0.0018061 Isoheptadecanoyllipoteichoic acid (n=24), linked, N-acetyl-D-glucosamine + 0.0018061 Isoheptadecanoyllipoteichoic acid (n=24), linked, D-alanine substituted + 0.0018061 Isoheptadecanoyllipoteichoic acid (n=24), linked, glucose substituted + 0.27043 L-isoleucine + 0.0079397 potassium + 0.34746 L-leucine + 0.3237 L-lysine + 0.1135 L-methionine + 0.0079397 magnesium + 0.0079397 Mn2+ + 0.0079397 Menaquinone 8 + 0.0079397 NAD+ + 0.0079397 NADP+ + 0.0085871 phosphatidylethanolamine (dioctadecanoyl, n-C18:0) + 0.0085871 Phosphatidylethanolamine (14-methyl-hexadecanoyl, anteiso-C17) + 0.0085871 Phosphatidylethanolamine (15-methyl-hexadecanoyl, iso-C17) + 0.0085871 Phosphatidylglycerol (dioctadecanoyl, n-C18:0) + 0.0085871 Phosphatidylglycerol (14-methyl-hexadecanoyl, anteiso-C17) + 0.0085871 Phosphatidylglycerol (15-methyl-hexadecanoyl, iso-C17) + 0.17619 L-phenylalanine + 0.0079397 Protoheme + 0.16103 L-proline + Protein biosynthesis + 0.0079397 Putrescine + 0.0079397 Pyridoxal 5-phosphate + 0.0079397 Ubiquinone-8 + 0.0079397 Riboflavin + RNA transcription + 0.21675 L-serine + 0.0079397 Siroheme + 0.0079397 sulfate + 0.0079397 Spermidine + 0.0018061 Stearoyllipoteichoic acid (n=24), linked, unsubstituted + 0.0018061 Stearoyllipoteichoic acid (n=24), linked, N-acetyl-D-glucosamine + 0.0018061 Stearoyllipoteichoic acid (n=24), linked, D-alanine substituted + 0.0018061 Stearoyllipoteichoic acid (n=24), linked, glucose substituted + 0.0018061 minor teichoic acid (acetylgalactosamine glucose phosphate, n=30) + 0.0079397 5,6,7,8-Tetrahydrofolate + 0.0079397 Thiamine diphosphate + 0.18684 L-threonine + 0.054496 L-tryptophan + 0.11104 L-tyrosine + 0.0018061 Undecaprenyl diphosphate + 0.028225 UTP + 0.30772 L-valine + 0.0079397 Zinc → 0.0072242 Peptidoglycan polymer (n-1 subunits) + 41.257 ADP + 0.0079397 apoprotein + Produced biomass + 0.0079397 Cobinamide + 0.0079397 5,6-Dimethylbenzimidazole + 45.354 H2O + 41.2491 phosphate + 0.1849 Diphosphate  (cytosol)

Genes: SAG0339_RS118265, SAG0339_RS118250, WP_000068054.1, SAG0339_RS118270, SAG0339_RS118255, SAG0339_RS118260, 1154930.3.1501_19.peg, 1154930.3.1502_17.peg, SAG0339_RS113690, WP_001044158.1, WP_000151504.1, SAG0339_RS113120, SAG0339_RS113115, QOR44_RS02615, SAG0339_RS117745, QOR44_RS08480, nox, WP_000137253.1